L-phenylalanine degradation II (anaerobic) in an organism or community that the file does not name
Subsystem of BY (cumbof/muODE), a genome-scale metabolic model of an organism or community that the file does not name. It holds 13 reactions and 3 genes.

reaction | equation | compartment | EC | gene rule | PMID
L-Aspartate:2-oxoglutarate aminotransferase | 2-Oxoglutarate + L-Aspartate ⇌ L-Glutamate + Oxaloacetate | cytosol | 2.6.1.1, 2.6.1.57, 2.6.1.27 | CM170637_1_327 or CM170637_1_4491 | -
L-Tryptophan:2-oxoglutarate aminotransferase | 2-Oxoglutarate + L-Tryptophan ⇌ L-Glutamate + Indolepyruvate | cytosol | 2.6.1.1, 2.6.1.57, 2.6.1.27 | CM170637_1_327 or CM170637_1_4491 | -
L-Phenylalanine:2-oxoglutarate aminotransferase | 2-Oxoglutarate + L-Phenylalanine ⇌ L-Glutamate + Phenylpyruvate | cytosol | 2.6.1.1, 2.6.1.57, 2.6.1.27 | CM170637_1_327 or CM170637_1_4491 | -
L-Tyrosine:2-oxoglutarate aminotransferase | 2-Oxoglutarate + L-Tyrosine ⇌ L-Glutamate + p-hydroxyphenylpyruvate | cytosol | 2.6.1.1, 2.6.1.57, 2.6.1.27 | CM170637_1_327 or CM170637_1_4491 | -
L-Cysteine:2-oxoglutarate aminotransferase | 2-Oxoglutarate + L-Cysteine ⇌ L-Glutamate + Mercaptopyruvate | cytosol | 2.6.1.1, 2.6.1.57, 2.6.1.27 | CM170637_1_327 or CM170637_1_4491 | -
L-Cysteate:2-oxoglutarate aminotransferase | 2-Oxoglutarate + L-Cysteate ⇌ L-Glutamate + 3-Sulfopyruvate | cytosol | 2.6.1.1, 2.6.1.57, 2.6.1.27 | CM170637_1_327 or CM170637_1_4491 | -
3-Sulfino-L-alanine:2-oxoglutarate aminotransferase | 2-Oxoglutarate + 3-Sulfinoalanine ⇌ L-Glutamate + 3-Sulfinopyruvate | cytosol | 2.6.1.1, 2.6.1.57, 2.6.1.27 | CM170637_1_327 or CM170637_1_4491 | -
5-Hydroxy-L-tryptophan:2-oxoglutarate aminotransferase | 2-Oxoglutarate + 5-Hydroxy-L-tryptophan ⇌ L-Glutamate + 5-Hydroxyindolepyruvate | cytosol | 2.6.1.1, 2.6.1.57, 2.6.1.27 | CM170637_1_327 or CM170637_1_4491 | -
2-keto-4-methylthiobutyrate transamination | L-Glutamate + 4-methylthio 2-oxobutyrate ⇌ 2-Oxoglutarate + L-Methionine | cytosol | 2.6.1.1, 2.6.1.57, 2.6.1.27 | CM170637_1_327 or CM170637_1_4491 | -
L-erythro-4-Hydroxyglutamate:2-oxoglutarate aminotransferase | 2-Oxoglutarate + (2S,4R)-2-amino-4-hydroxypentanedioate ⇌ L-Glutamate + (2R)-2-hydroxy-4-oxopentanedioate | cytosol | 2.6.1.1, 2.6.1.57, 2.6.1.27 | CM170637_1_327 or CM170637_1_4491 | -
phenylpyruvate carboxy-lyase (phenylacetaldehyde-forming) | H+ + Phenylpyruvate → CO2 + alpha-Tolualdehyde | cytosol | 4.1.1.43 | CM170637_1_1886 | -
3-(indol-3-yl)pyruvate carboxy-lyase [(2-indol-3-yl)acetaldehyde-forming] | H+ + Indolepyruvate → CO2 + Indoleacetaldehyde | cytosol | 4.1.1.43 | CM170637_1_1886 | -
L-arogenate:2-oxoglutarate aminotransferase | Oxaloacetate + Pretyrosine ⇌ L-Aspartate + Prephenate | cytosol | 2.6.1.1, 2.6.1.57, 2.6.1.27 | CM170637_1_327 or CM170637_1_4491 | -